888727.210 (emmamglass/PATHGENN): Folate biosynthesis
Organism: Eubacterium sulci ATCC 35585
7 reactions and 4 genes.
The model file names no subsystems; reactions are grouped by the subsystem or pathway that their identifiers have in BiGG, VMH, KEGG or MetaCyc, so a group may be only a fragment of its pathway.
Identifiers like fpa:FPR_12990 are KEGG genes, often of other species, which seem to stand in for this genome's matching genes.

1. 7,8-dihydrofolate synthetase (rxn19488_c), EC 6.3.2.12, 6.3.2.17
   Dihydropteroate + ATP + L-Glutamate -> ADP + Phosphate + H+ + Dihydrofolate  (cytosol)
   Genes: fpa:FPR_12990

2. Molybdenum Cofactor Biosynthesis Protein 1 (rxn24829_c), EC 4.1.99.18
   H2O + GTP -> 8-amino-2,12,12-trihydroxy-4,4a,5a,6,9,10,11,11a,12,12a-decahydro-[1,3,2]dioxaphosphinino[4',5':5,6]pyrano[3,2-g]pteridine 2-oxide + PPi + H+  (cytosol)
   Genes: acti:UA75_28940

3. Gtp 8,9-Hydrolase (rxn00302_c), EC 3.5.4.16
   H2O + GTP -> Formamidopyrimidine nucleoside triphosphate + H+  (cytosol)
   Genes: euu:ADJ67_04210

4. Formamidopyrimidine Nucleoside Triphosphate Amidohydrolase (rxn03419_c), EC 3.5.4.16
   H2O + Formamidopyrimidine nucleoside triphosphate <-> 2,5-Diaminopyrimidine nucleoside triphosphate + Formate + H+  (cytosol)
   Genes: euu:ADJ67_04210

5. 2,5-Diaminopyrimidine Nucleoside Triphosphate Mutase (rxn03421_c), EC 3.5.4.16
   2,5-Diaminopyrimidine nucleoside triphosphate <-> 2,5-Diamino-6-(5'-triphosphoryl-3',4'-trihydroxy-2'-oxopentyl)- amino-4-oxopyrimidine  (cytosol)
   Genes: euu:ADJ67_04210

6. 2-Amino-4-Hydroxy-6-(Erythro-1,2,3-Trihydroxypropyl) Dihydropteridine Triphosphate Hydrolase (rxn03174_c), EC 3.5.4.16
   2,5-Diamino-6-(5'-triphosphoryl-3',4'-trihydroxy-2'-oxopentyl)- amino-4-oxopyrimidine -> H2O + 7,8-Dihydroneopterin 3'-triphosphate  (cytosol)
   Genes: euu:ADJ67_04210

7. Dihydroneopterin triphosphate pyrophosphatase (rxn03173_c), EC 3.6.1.-, 3.6.1.67
   7,8-Dihydroneopterin 3'-triphosphate + H2O -> Dihydroneopterin phosphate + PPi + H+  (cytosol)
   Genes: soi:I872_01805

Genes: soi:I872_01805, fpa:FPR_12990, acti:UA75_28940, euu:ADJ67_04210